Cardiolipin Biosynthesis CL(i-14:0/i-18:0/20:0/22:0) (SMP0464147)

Organism: Homo sapiens
Category: Metabolite Pathway / Metabolic

Summary:
Cardiolipin (CL) is an important component of the inner mitochondrial membrane where it constitutes about 20% of the total lipid composition. It is essential for the optimal function of numerous enzymes that are involved in mitochondrial energy metabolism (Wikipedia). Cardiolipin biosynthesis occurs mainly in the mitochondria, but there also exists an alternative synthesis route for CDP-diacylglycerol that takes place in the endoplasmic reticulum. This second route may supplement this pathway. All membrane-localized enzymes are coloured dark green in the image. First, dihydroxyacetone phosphate (or glycerone phosphate) from glycolysis is used by the cytosolic enzyme glycerol-3-phosphate dehydrogenase [NAD(+)] to synthesize sn-glycerol 3-phosphate. Second, the mitochondrial outer membrane enzyme glycerol-3-phosphate acyltransferase esterifies an acyl-group to the sn-1 position of sn-glycerol 3-phosphate to form 1-acyl-sn-glycerol 3-phosphate (lysophosphatidic acid or LPA). Third, the enzyme 1-acyl-sn-glycerol-3-phosphate acyltransferase converts LPA into phosphatidic acid (PA or 1,2-diacyl-sn-glycerol 3-phosphate) by esterifying an acyl-group to the sn-2 position of the glycerol backbone. PA is then transferred to the inner mitochondrial membrane to continue cardiolipin synthesis. Fourth, magnesium-dependent phosphatidate cytidylyltransferase catalyzes the conversion of PA into CDP-diacylglycerol. Fifth, CDP-diacylglycerol--glycerol-3-phosphate 3-phosphatidyltransferase synthesizes phosphatidylglycerophosphate (PGP). Sixth, phosphatidylglycerophosphatase and protein-tyrosine phosphatase dephosphorylates PGP to form phosphatidylglycerol (PG). Last, cardiolipin synthase catalyzes the synthesis of cardiolipin by transferring a phosphatidyl group from a second CDP-diacylglycerol to PG. It requires a divalent metal cation cofactor.

References:
PMID 16678169, PMID 21173190, PMID 22409430, PMID 18238778, PMID 24549054, PMID 7772607, PMID 14702039, PMID 17974005